EcuniculiEC1 (maureencarey/paradigm): genome-scale metabolic model of an organism or community that the file does not name
File gf_EcuniculiEC1.xml in the GitHub repository maureencarey/paradigm.

The model has 846 reactions, 845 metabolites and 172 genes. Metabolites by compartment: cytosol 690, extracellular space 145, periplasm 8, compartment g 1, extracellular 1.
The model file names no subsystems; reactions are grouped by the subsystem or pathway that their identifiers have in BiGG, VMH, KEGG or MetaCyc, so a group may be only a fragment of its pathway.

Subsystems (reactions, genes):
- Exchange and demand reactions: 146, 0
- Transport: 112, 19
- Glycerolipid metabolism: 100, 6
- Reactions with no subsystem: 74, 23
- Transport, extracellular: 43, 7
- Nucleotide Salvage Pathway: 36, 15
- Cofactor and Prosthetic Group Biosynthesis: 33, 22
- Glycerophospholipid metabolism: 28, 11
- tRNA charging: 20, 22
- Tyrosine, Tryptophan, and Phenylalanine Metabolism: 16, 0
- Glycolysis / Gluconeogenesis: 14, 12
- Alternate Carbon Metabolism: 13, 12
- Phospholipid Biosynthesis: 12, 12
- Membrane Lipid Metabolism: 10, 1
- Pentose phosphate pathway: 9, 7
- Glycine and Serine Metabolism: 7, 4
- Cell Envelope Biosynthesis: 7, 6
- Oxidative Phosphorylation: 7, 8
- Fatty acid activation: 7, 2
- Transport, Inner Membrane: 7, 1
- Cysteine Metabolism: 7, 6
- Energy Metabolism: 6, 1
- Sphingolipid metabolism: 5, 3
- Valine, leucine and isoleucine degradation: 5, 4
- Folate Metabolism: 4, 2
- Glutamate metabolism: 4, 2
- Nucleotides: 4, 4
- Wood Ljungadhl Pathway: 4, 0
- Methylglyoxal Metabolism: 3, 2
- Nucleotide Metabolism: 3, 3
- Lipid & Cell Wall Metabolism: 3, 2
- Alanine and Aspartate Metabolism: 3, 1
- Purine and Pyrimidine Biosynthesis: 3, 5
- Lipids: 3, 2
- Fructose and mannose metabolism: 3, 2
- Fatty Acid Metabolism: 3, 2
- Central Metabolism: 3, 1
- Amino Acid Metabolism: 3, 0
- Valine, leucine, and isoleucine metabolism: 3, 0
- Lipopolysaccharide Biosynthesis / Recycling: 2, 1
- Biomass and maintenance functions: 2, 3
- Aminosugars metabolism: 2, 2
- Sterol Biosynthesis: 2, 2
- ATP-driven transport: 2, 1
- Glutathione metabolism: 2, 2
- N-Glycan biosynthesis: 2, 2
- Pyruvate metabolism: 2, 1
- Cholesterol metabolism: 2, 2
- Methionine Metabolism: 2, 1
- Other Amino Acid Metabolism: 2, 2
- Phospholipid Metabolism: 2, 2
- Polyprenyl Metabolism: 2, 1
- Calvin cycle/Pentose phosphate pathway: 2, 0
- Teichoic acid biosynthesis: 1, 2
- iron metabolism: 1, 1
- Gluconeogenesis: 1, 1
- Drug metabolism - other enzymes: 1, 1
- Benzoate degradation: 1, 1
- ROS Detoxification: 1, 1
- Cofactor and Prosthetic Group Metabolism: 1, 1
- Pentose and glucuronate interconversions: 1, 1
- Riboflavin metabolism: 1, 1
- Fatty acid biosynthesis: 1, 1
- Xylose Metabolism: 1, 1
- Amino sugar and nucleotide sugar metabolism: 1, 1
- Phosphate and sulfur: 1, 1
- Threonine and Lysine Metabolism: 1, 1
- Complex Alcohol Metabolism: 1, 1
- Purine metabolism: 1, 1
- Transport, Golgi Apparatus: 1, 1
- Quinone Biosynthesis: 1, 1
- Glycine, serine and threonine metabolism: 1, 1
- Nitrite metabolism: 1, 1
- Arginine and proline metabolism: 1, 1
- Anaplerotic Reactions: 1, 1
- Fatty Acid Degradation: 1, 1
- Translation: 1, 1
- Aromatic Compound degradation: 1, 1
- Alternate Carbon, Butanediol Metabolism: 1, 2
- Amino acids and related molecules: 1, 1
- Phosphoglycerolipid metabolism: 1, 0
- Selenoamino acid metabolism: 1, 0
- ORN transport: 1, 0
- Pyruvate metabolism;Glyoxylate metabolism: 1, 0
- Redox Metabolism: 1, 0
- Glycolysis/Gluconeogensis/Butanoate metabolism: 1, 0
- Intracellular demand: 1, 0
- Nitrogen metabolism: 1, 0
- Histidine metabolism: 1, 0
- Amino acid metabolism: Valine, Leucine and Isoleucine biosynthesis: 1, 0
- Carbohydrates and related molecules: 1, 0
- Butanoate metabolism: 1, 0
- Amino acid metabolism: Histidine metabolism: 1, 0
- TCA cycle: 1, 0
- Pyruvate Met: 1, 0
- Glyoxylate Metabolism: 1, 0
- Phenylalanine, tyrosine and tryptophan biosynthesis: 1, 0
- Secondary transporters: 1, 0

Biomass reaction generic_biomass: 0.1364 L-Alanine + 0.1349 L-Arginine + 0.6245 L-Asparagine + 0.2994 L-Aspartate + 60.01 ATP + 0.0674 L-Cysteine + 0.1353 L-Glutamine + 0.3505 L-Glutamate + 0.1827 Glycine + 0.1063 L-Histidine + 0.3566 L-Isoleucine + 0.3405 L-Leucine + 0.5124 L-Lysine + 0.1019 L-Methionine + 0.1823 L-Phenylalanine + 0.1085 L-Proline + 0.3055 L-Serine + 0.2045 L-Threonine + 0.02095 L-Tryptophan + 0.1379 L-Tyrosine + 0.203 L-Valine => 59.81 ADP + biomass + 59.81 H+ + 59.806 Phosphate

Biomass reaction protein aggregate reaction for biomass: 0.1364 L-Alanyl-tRNA(Ala) + 0.1349 L-Arginyl-tRNA(Arg) + 0.6245 L-Asparaginyl-tRNA(Asn) + 0.2994 L-Aspartyl-tRNA(Asp) + 0.0674 L-Cysteinyl-tRNA(Cys) + 0.1 N Formylmethionyl tRNA + 0.1353 L-Glutaminyl-tRNA(Gln) + 0.3505 L-Glutamyl-tRNA(Glu) + 0.1827 Glycyl-tRNA(Gly) + 0.1063 L-Histidyl-tRNA(His) + 0.3566 L-Isoleucyl-tRNA(Ile) + 0.3405 L-Leucyl-tRNA(Leu) + 0.5124 L-Lysine-tRNA (Lys) + 0.1019 L-Methionyl-tRNA (Met) + 0.1823 L-Phenylalanyl-tRNA(Phe) + 0.1085 L-Prolyl-tRNA(Pro) + 0.3055 L-Seryl-tRNA(Ser) + 0.2045 L-Threonyl-tRNA(Thr) + 0.02095 L-Tryptophanyl-tRNA(Trp) + 0.1379 L-Tyrosyl-tRNA(Tyr) + 0.203 L-Valyl-tRNA(Val) => protein